Microbial metabolism in diverse environments - Kwoniella dejecticola (part 2 of 2)
KEGG pathway kdj01120
Organism: Kwoniella dejecticola (Eukaryotes > Fungi > Basidiomycetes > Tremellomycetes)
The steps and any description are KEGG's general ones. This genome's genes are matched to them by orthology.

Further reactions:
  4-Aminobutanoate <=> Succinate semialdehyde. 4-Aminobutanoate + 2-Oxoglutarate <=> Succinate semialdehyde + L-Glutamate (R01648, EC 2.6.1.19). Catalysed by 4-aminobutyrate aminotransferase: I303_101085 (28964788), I303_101958 (28965605); 4-aminobutyrate aminotransferase / (S)-3-amino-2-methylpropionate transaminase: I303_108339 (28971033).
  L-Glutamate <=> L-Glutamyl-tRNA(Glu). tRNA(Glu) + L-Glutamate + ATP <=> L-Glutamyl-tRNA(Glu) + Diphosphate + AMP (R05578, EC 6.1.1.17). Catalysed by glutamyl-tRNA synthetase: I303_100768 (28964469), I303_106509 (28971932).
  (S)-4-Amino-5-oxopentanoate <=> 5-Aminolevulinate. 5-Aminolevulinate <=> (S)-4-Amino-5-oxopentanoate (R02272, EC 5.4.3.8). Catalysed by glutamate-1-semialdehyde 2,1-aminomutase: I303_106380 (28972062).
  5-Aminolevulinate <=> Porphobilinogen. 2 5-Aminolevulinate <=> Porphobilinogen + 2 H2O (R00036, EC 4.2.1.24). Catalysed by porphobilinogen synthase: I303_104700 (28968020).
  Porphobilinogen <=> Hydroxymethylbilane. 4 Porphobilinogen + H2O <=> Hydroxymethylbilane + 4 Ammonia (R00084, EC 2.5.1.61). Catalysed by hydroxymethylbilane synthase: I303_101226 (28964931).
  Hydroxymethylbilane <=> Uroporphyrinogen III. Hydroxymethylbilane <=> Uroporphyrinogen III + H2O (R03165, EC 4.2.1.75). Catalysed by uroporphyrinogen-III synthase: I303_100364 (28964063).
  Uroporphyrinogen III <=> Precorrin 2. 2 S-Adenosyl-L-methionine + Uroporphyrinogen III <=> 2 S-Adenosyl-L-homocysteine + Precorrin 2 (R03194, EC 2.1.1.107). Catalysed by uroporphyrin-III C-methyltransferase: I303_108712 (28970662).
  Precorrin 2 <=> Sirohydrochlorin. Precorrin 2 + NAD+ <=> Sirohydrochlorin + NADH + H+ (R03947, EC 1.3.1.76). Catalysed by precorrin-2 dehydrogenase / sirohydrochlorin ferrochelatase: I303_106560 (28971882).
  Isocitrate <=> Glyoxylate. Isocitrate <=> Succinate + Glyoxylate (R00479, EC 4.1.3.1). Catalysed by isocitrate/methylisocitrate lyase: I303_100297 (28963996), I303_103645 (28967365).
  Isocitrate <=> 2-Oxoglutarate. Isocitrate + NAD+ <=> 2-Oxoglutarate + CO2 + NADH + H+ (R00709, EC 1.1.1.41). Catalysed by isocitrate dehydrogenase (NAD+): I303_100150 (28963849), I303_102229 (28965330).
  3-Phospho-D-glycerate <=> 3-Phosphonooxypyruvate. 3-Phospho-D-glycerate + NAD+ <=> 3-Phosphonooxypyruvate + NADH + H+ (R01513, EC 1.1.1.95). Catalysed by D-3-phosphoglycerate dehydrogenase / 2-oxoglutarate reductase: I303_107752 (28971456).
  D-Fructose 6-phosphate <=> D-Erythrose 4-phosphate. D-Fructose 6-phosphate + Orthophosphate <=> Acetyl phosphate + D-Erythrose 4-phosphate + H2O (R00761, EC 4.1.2.22). Catalysed by xylulose-5-phosphate/fructose-6-phosphate phosphoketolase: I303_105944 (28969666), I303_106910 (28972150).
  D-Ribose 5-phosphate <=> 5-Phospho-alpha-D-ribose 1-diphosphate. ATP + D-Ribose 5-phosphate <=> AMP + 5-Phospho-alpha-D-ribose 1-diphosphate (R01049, EC 2.7.6.1). Catalysed by ribose-phosphate pyrophosphokinase: I303_100901 (28964604), I303_106006 (28969725).
  L-Pipecolate <=> (S)-2,3,4,5-Tetrahydropyridine-2-carboxylate. L-Pipecolate + Oxygen <=> (S)-2,3,4,5-Tetrahydropyridine-2-carboxylate + Hydrogen peroxide (R02204, EC 1.5.3.7). Catalysed by sarcosine oxidase / L-pipecolate oxidase: I303_100486 (28964185), I303_102607 (28966320), I303_102806 (28966520), I303_104582 (28968140), I303_104129 (28968591), I303_104964 (28969290), I303_104929 (28969324), I303_104927 (28969326).
  L-2-Aminoadipate 6-semialdehyde <=> L-2-Aminoadipate. L-2-Aminoadipate 6-semialdehyde + NAD+ + H2O <=> L-2-Aminoadipate + NADH + H+ (R03102, EC 1.2.1.31). Catalysed by aldehyde dehydrogenase family 7 member A1: I303_108018.
  L-2-Aminoadipate 6-semialdehyde <=> L-2-Aminoadipate. L-2-Aminoadipate 6-semialdehyde + NADP+ + H2O <=> L-2-Aminoadipate + NADPH + H+ (R03103, EC 1.2.1.31). Catalysed by aldehyde dehydrogenase family 7 member A1: I303_108018.
  Hydrogen sulfide + O-Acetyl-L-serine <=> Acetate + L-Cysteine. O-Acetyl-L-serine + Hydrogen sulfide <=> L-Cysteine + Acetate (R00897, EC 2.5.1.47). Catalysed by cysteine synthase: I303_102744 (28966458), I303_108637 (28970737).
  L-Serine <=> 5,10-Methylenetetrahydromethanopterin. L-Serine + 5,6,7,8-Tetrahydromethanopterin <=> 5,10-Methylenetetrahydromethanopterin + Glycine + H2O (R09099, EC 2.1.2.1). Catalysed by glycine hydroxymethyltransferase: I303_101826.
  2-Phospho-D-glycerate <=> 3-Phospho-D-glycerate (R01518, EC 5.4.2.12). Catalysed by 2,3-bisphosphoglycerate-independent phosphoglycerate mutase: I303_100639 (28964341).
  alpha-D-Glucose 6-phosphate <=> beta-D-Fructose 6-phosphate (R02740, EC 5.3.1.9). Catalysed by glucose-6-phosphate isomerase: I303_103545.
  2,5-Dihydroxybenzoate <=> Maleylpyruvate. 2,5-Dihydroxybenzoate + Oxygen <=> Maleylpyruvate (R02656, EC 1.13.11.4). Catalysed by gentisate 1,2-dioxygenase: I303_101448 (28965156).
  3-Fumarylpyruvate <=> Fumarate + Pyruvate. 3-Fumarylpyruvate + H2O <=> Fumarate + Pyruvate (R01085, EC 3.7.1.5). Catalysed by acylpyruvate hydrolase: I303_102124 (28965434).
  Formate <=> CO2. Formate + NAD+ <=> H+ + CO2 + NADH (R00519, EC 1.17.1.9). Catalysed by formate dehydrogenase: I303_101075 (28964777).
  S-(Hydroxymethyl)glutathione <=> S-Formylglutathione. S-(Hydroxymethyl)glutathione + NAD+ <=> S-Formylglutathione + NADH + H+ (R06983, EC 1.1.1.284). Catalysed by S-(hydroxymethyl)glutathione dehydrogenase / alcohol dehydrogenase: I303_103280 (28967002).
  S-Formylglutathione <=> Formate. S-Formylglutathione + H2O <=> Formate + Glutathione (R00527, EC 3.1.2.12). Catalysed by S-formylglutathione hydrolase: I303_101152 (28964857).
  5-Methyltetrahydrofolate <=> 5,10-Methylenetetrahydrofolate. 5-Methyltetrahydrofolate + NADP+ <=> 5,10-Methylenetetrahydrofolate + NADPH + H+ (R01224, EC 1.5.1.53). Catalysed by methylenetetrahydrofolate reductase (NADPH): I303_104565 (28968157), I303_107777 (28971481).
  D-Gluconic acid <=> 6-Phospho-D-gluconate. ATP + D-Gluconic acid <=> ADP + 6-Phospho-D-gluconate (R01737, EC 2.7.1.12). Catalysed by gluconokinase: I303_101813 (28965751).
  2-Dehydro-3-deoxy-D-gluconate <=> (4S)-4,6-Dihydroxy-2,5-dioxohexanoate. 2-Dehydro-3-deoxy-D-gluconate + NAD+ <=> (4S)-4,6-Dihydroxy-2,5-dioxohexanoate + NADH + H+ (R01542, EC 1.1.1.127). Catalysed by 2-dehydro-3-deoxy-D-gluconate 5-dehydrogenase: I303_104289 (28968434).
  (S)-Allantoin <=> Allantoate. (S)-Allantoin + H2O <=> Allantoate (R02425, EC 3.5.2.5). Catalysed by allantoinase: I303_101898 (28965665).
  Urea <=> Cyanamide. Urea <=> Cyanamide + H2O (R00778, EC 4.2.1.69). Catalysed by cyanamide hydratase: I303_108289 (28971083).
  Urea <=> HCO3- + Ammonia. Urea + 2 H2O <=> HCO3- + 2 Ammonia (R13420, EC 3.5.1.5). Catalysed by urease: I303_102641 (28966354).
  Ammonia <=> L-Glutamine. ATP + L-Glutamate + Ammonia <=> ADP + Orthophosphate + L-Glutamine (R00253, EC 6.3.1.2). Catalysed by glutamine synthetase: I303_100172 (28963872), I303_107970 (28971662).
  Acrylic acid <=> Acrylamide. Acrylic acid + Ammonia <=> Acrylamide + H2O (R05551, EC 3.5.1.4). Catalysed by amidase: I303_100354 (28964053), I303_102376 (28965183), I303_102399 (28966112), I303_102402 (28966115), I303_108340 (28971032).
  Sulfate <=> Adenylyl sulfate. ADP + Sulfate <=> Orthophosphate + Adenylyl sulfate (R00530, EC 2.7.7.5). Catalysed by sulfate adenylyltransferase (ADP) / ATP adenylyltransferase: I303_100496 (28964195).
  3'-Phosphoadenylyl sulfate <=> Adenylyl sulfate. 3'-Phosphoadenylyl sulfate + H2O <=> Adenylyl sulfate + Orthophosphate (R00508, EC 3.1.3.7). Catalysed by 3'(2'), 5'-bisphosphate nucleotidase: I303_104661 (28968058).
  O-Succinyl-L-homoserine + Hydrogen sulfide <=> L-Homocysteine + Succinate (R01288, EC 2.5.1.48). Catalysed by cystathionine gamma-synthase: I303_102771 (28966484).
  Hydrogen sulfide <=> S-Sulfanylglutathione. Hydrogen sulfide + Glutathione + Quinone <=> S-Sulfanylglutathione + Hydroquinone (R11929, EC 1.8.5.8). Catalysed by eukaryotic sulfide quinone oxidoreductase: I303_100484 (28964183).
  Methanol <=> Formaldehyde. Methanol + Oxygen <=> Formaldehyde + Hydrogen peroxide (R00608, EC 1.1.3.13). Catalysed by alcohol oxidase: I303_103272 (28966994).
  Thiosulfate <=> Sulfite. Thiosulfate + Cyanide ion <=> Sulfite + Thiocyanate (R01931, EC 2.8.1.1). Catalysed by thiosulfate/3-mercaptopyruvate sulfurtransferase: I303_105271 (28968980), I303_106915 (28972145).
  D-Glucose 1-phosphate <=> UDP-glucose. UTP + D-Glucose 1-phosphate <=> Diphosphate + UDP-glucose (R00289, EC 2.7.7.9). Catalysed by UTP--glucose-1-phosphate uridylyltransferase: I303_101146 (28964851).
  UDP-glucose <=> UDP-glucuronate. UDP-glucose + H2O + 2 NAD+ <=> UDP-glucuronate + 2 NADH + 2 H+ (R00286, EC 1.1.1.22). Catalysed by UDPglucose 6-dehydrogenase: I303_108677 (28970697).
  Ethanol <=> Acetaldehyde. Ethanol + NADP+ <=> Acetaldehyde + NADPH + H+ (R00746, EC 1.1.1.2). Catalysed by alcohol dehydrogenase (NADP+): I303_101894 (28965669), I303_103065 (28966784), I303_105376 (28968877), I303_107578 (28971287).
  Ethanol <=> Acetaldehyde. Ethanol + NAD+ <=> Acetaldehyde + NADH + H+ (R00754, EC 1.1.1.1). Catalysed by S-(hydroxymethyl)glutathione dehydrogenase / alcohol dehydrogenase: I303_103280; alcohol dehydrogenase, propanol-preferring: I303_104301 (28968423), I303_106192 (28969909).
  D-Fructose 1-phosphate <=> Glycerone phosphate. D-Fructose 1-phosphate <=> Glycerone phosphate + D-Glyceraldehyde (R02568, EC 4.1.2.13). Catalysed by fructose-bisphosphate aldolase, class II: I303_104002, I303_106968, I303_107836.
  alpha-D-Glucose <=> beta-D-Glucose (R01602, EC 5.1.3.3). Catalysed by aldose 1-epimerase: I303_100360 (28964059), I303_103271 (28966993), I303_106361 (28972081).
  D-Glucono-1,5-lactone <=> D-Gluconic acid. D-Glucono-1,5-lactone + H2O <=> D-Gluconic acid (R01519, EC 3.1.1.17). Catalysed by gluconolactonase: I303_100614 (28964316), I303_102166 (28965393), I303_107545 (28970649).
  beta-D-Glucose <=> beta-D-Glucose 6-phosphate. ATP + beta-D-Glucose <=> ADP + beta-D-Glucose 6-phosphate (R01600, EC 2.7.1.1). Catalysed by hexokinase: I303_102461 (28966175), I303_103661 (28967381).
  alpha-D-Glucose <=> alpha-D-Glucose 6-phosphate. ATP + alpha-D-Glucose <=> ADP + alpha-D-Glucose 6-phosphate (R01786, EC 2.7.1.1). Catalysed by hexokinase: I303_102461, I303_103661.
  D-Glucose 1-phosphate <=> alpha-D-Glucose 6-phosphate (R00959, EC 5.4.2.2). Catalysed by phosphoglucomutase: I303_105499 (28968757).
  myo-Inositol <=> 2,4,6/3,5-Pentahydroxycyclohexanone. myo-Inositol + NAD+ <=> 2,4,6/3,5-Pentahydroxycyclohexanone + NADH + H+ (R01183, EC 1.1.1.18). Catalysed by myo-inositol 2-dehydrogenase / D-chiro-inositol 1-dehydrogenase: I303_102615 (28966328), I303_103297 (28967019), I303_103840 (28967558), I303_103842 (28967560), I303_103844 (28967562), I303_108114 (28971803).
  Pyridoxine <=> Pyridoxal. Pyridoxine + NADP+ <=> Pyridoxal + NADPH + H+ (R01708, EC 1.1.1.65). Catalysed by pyridoxine 4-dehydrogenase: I303_104544 (28968177), I303_104196 (28968527).
  Pyridoxamine <=> Pyridoxal. Pyridoxamine + H2O + Oxygen <=> Pyridoxal + Ammonia + Hydrogen peroxide (R01710, EC 1.4.3.5). Catalysed by pyridoxamine 5'-phosphate oxidase: I303_102135 (28965423), I303_102433 (28966147).
  Pyridoxine <=> Pyridoxal. Pyridoxine + Oxygen <=> Pyridoxal + Hydrogen peroxide (R01711, EC 1.4.3.5). Catalysed by pyridoxamine 5'-phosphate oxidase: I303_102135, I303_102433.
  L-Homoserine <=> O-Phospho-L-homoserine. ATP + L-Homoserine <=> ADP + O-Phospho-L-homoserine (R01771, EC 2.7.1.39). Catalysed by homoserine kinase: I303_105618 (28968638).
  O-Phospho-L-homoserine <=> L-Threonine. O-Phospho-L-homoserine + H2O <=> L-Threonine + Orthophosphate (R01466, EC 4.2.3.1). Catalysed by threonine synthase: I303_103943 (28967659).
  L-Threonine <=> Glycine. L-Threonine <=> Glycine + Acetaldehyde (R00751, EC 4.1.2.48). Catalysed by threonine aldolase: I303_101103 (28964806).
  L-Homoserine <=> L-Aspartate 4-semialdehyde. L-Homoserine + NAD+ <=> L-Aspartate 4-semialdehyde + NADH + H+ (R01773, EC 1.1.1.3). Catalysed by homoserine dehydrogenase: I303_102221 (28965338).
  L-Homoserine <=> L-Aspartate 4-semialdehyde. L-Homoserine + NADP+ <=> L-Aspartate 4-semialdehyde + NADPH + H+ (R01775, EC 1.1.1.3). Catalysed by homoserine dehydrogenase: I303_102221.
  L-Homoserine <=> O-Succinyl-L-homoserine. Succinyl-CoA + L-Homoserine <=> CoA + O-Succinyl-L-homoserine (R01777, EC 2.3.1.46). Catalysed by homoserine O-acetyltransferase/O-succinyltransferase: I303_104550 (28968172).
  Pectate <=> Digalacturonate. Pectate + H2O <=> Digalacturonate + Pectate (R02360, EC 3.2.1.15). Catalysed by polygalacturonase: I303_103097 (28966816).
  Digalacturonate <=> D-Galacturonate. Digalacturonate + H2O <=> 2 D-Galacturonate (R07413, EC 3.2.1.67). Catalysed by galacturan 1,4-alpha-galacturonidase: I303_101178 (28964884), I303_104001 (28967718).
  L-Rhamnofuranose <=> L-Rhamnono-1,4-lactone. L-Rhamnofuranose + NAD+ <=> L-Rhamnono-1,4-lactone + NADH + H+ (R03942, EC 1.1.1.173). Catalysed by L-rhamnose 1-dehydrogenase: I303_103330 (28967052).
  L-Rhamnonate <=> 2-Dehydro-3-deoxy-L-rhamnonate. L-Rhamnonate <=> 2-Dehydro-3-deoxy-L-rhamnonate + H2O (R03774, EC 4.2.1.90). Catalysed by L-rhamnonate dehydratase: I303_103329 (28967051).
  epsilon-Caprolactone <=> 6-Hydroxyhexanoic acid. epsilon-Caprolactone + H2O <=> 6-Hydroxyhexanoic acid (R03751, EC 3.1.1.17). Catalysed by gluconolactonase: I303_100614, I303_102166, I303_107545.
  6-Hydroxyhexanoic acid <=> Adipate semialdehyde. 6-Hydroxyhexanoic acid + NADP+ <=> Adipate semialdehyde + NADPH + H+ (R05231, EC 1.1.1.2). Catalysed by alcohol dehydrogenase (NADP+): I303_101894, I303_103065, I303_105376, I303_107578.
  4-Nitrophenyl phosphate <=> 4-Nitrophenol. 4-Nitrophenyl phosphate + H2O <=> 4-Nitrophenol + Orthophosphate (R03024, EC 3.1.3.41). Catalysed by 4-nitrophenyl phosphatase: I303_103530 (28967253).
  D-Allose 6-phosphate <=> D-Allulose 6-phosphate (R09030, EC 5.3.1.6). Catalysed by ribose 5-phosphate isomerase B: I303_107828.
  3-Hydroxy-3-(4-methylpent-3-en-1-yl)glutaryl-CoA <=> 7-Methyl-3-oxo-6-octenoyl-CoA. 3-Hydroxy-3-(4-methylpent-3-en-1-yl)glutaryl-CoA <=> 7-Methyl-3-oxo-6-octenoyl-CoA + Acetate (R08090, EC 4.1.3.4). Catalysed by hydroxymethylglutaryl-CoA lyase: I303_103219 (28966942).
  3-Hydroxy-5-methylhex-4-enoyl-CoA <=> 5-Methyl-3-oxo-4-hexenoyl-CoA. 3-Hydroxy-5-methylhex-4-enoyl-CoA + NAD+ <=> 5-Methyl-3-oxo-4-hexenoyl-CoA + NADH + H+ (R08094, EC 1.1.1.35). Catalysed by 3-hydroxyacyl-CoA dehydrogenase: I303_102618, I303_107150.
  O-Phospho-L-serine <=> 3-Phosphonooxypyruvate. O-Phospho-L-serine + 2-Oxoglutarate <=> 3-Phosphonooxypyruvate + L-Glutamate (R04173, EC 2.6.1.52). Catalysed by phosphoserine aminotransferase: I303_102973 (28966691).
  Protoanemonin <=> cis-Acetylacrylate. Protoanemonin + H2O <=> cis-Acetylacrylate (R05510, EC 3.1.1.45). Catalysed by carboxymethylenebutenolidase: I303_107662 (28971371).
  cis-4-Carboxymethylenebut-2-en-4-olide <=> 2-Maleylacetate. cis-4-Carboxymethylenebut-2-en-4-olide + H2O <=> 2-Maleylacetate (R03893, EC 3.1.1.45). Catalysed by carboxymethylenebutenolidase: I303_107662.
  Chloroacetaldehyde <=> Chloroacetic acid. Chloroacetaldehyde + NAD+ + H2O <=> Chloroacetic acid + NADH + H+ (R05286, EC 1.2.1.3). Catalysed by aldehyde dehydrogenase (NAD+): I303_104944, I303_107600, I303_106490, I303_106816.
  Chloroacetic acid <=> Glycolate. Chloroacetic acid + H2O <=> Glycolate + Hydrochloric acid (R05287, EC 3.8.1.2). Catalysed by 2-haloacid dehalogenase: I303_101959 (28965604), I303_105560 (28968696).
  trans-3-Chloro-2-propene-1-ol <=> trans-3-Chloroallyl aldehyde. trans-3-Chloro-2-propene-1-ol + NAD+ <=> trans-3-Chloroallyl aldehyde + NADH + H+ (R05233, EC 1.1.1.1). Catalysed by S-(hydroxymethyl)glutathione dehydrogenase / alcohol dehydrogenase: I303_103280; alcohol dehydrogenase, propanol-preferring: I303_104301, I303_106192.
  trans-3-Chloroallyl aldehyde <=> trans-3-Chloroacrylic acid. trans-3-Chloroallyl aldehyde + H2O <=> trans-3-Chloroacrylic acid + 2 H+ (R05237, EC 1.2.1.3). Catalysed by aldehyde dehydrogenase (NAD+): I303_104944, I303_107600, I303_106490, I303_106816.
  cis-3-Chloro-2-propene-1-ol <=> cis-3-Chloroallyl aldehyde. cis-3-Chloro-2-propene-1-ol + NAD+ <=> cis-3-Chloroallyl aldehyde + NADH + H+ (R05234, EC 1.1.1.1). Catalysed by S-(hydroxymethyl)glutathione dehydrogenase / alcohol dehydrogenase: I303_103280; alcohol dehydrogenase, propanol-preferring: I303_104301, I303_106192.
  cis-3-Chloroallyl aldehyde <=> cis-3-Chloroacrylic acid. cis-3-Chloroallyl aldehyde + H2O <=> cis-3-Chloroacrylic acid + 2 H+ (R05238, EC 1.2.1.3). Catalysed by aldehyde dehydrogenase (NAD+): I303_104944, I303_107600, I303_106490, I303_106816.
  2,4-Dichlorophenoxyacetate <=> 2,4-Dichlorophenol. 2,4-Dichlorophenoxyacetate + 2-Oxoglutarate + Oxygen <=> 2,4-Dichlorophenol + Glyoxylate + Succinate + CO2 (R05419, EC 1.14.11.-). Catalysed by 2,4-dichlorophenoxyacetate dioxygenase: I303_101459 (28966107), I303_107552 (28971261).
  4-Chlorophenoxyacetate <=> 4-Chlorophenol. 4-Chlorophenoxyacetate + 2-Oxoglutarate + Oxygen <=> 4-Chlorophenol + Glyoxylate + Succinate + CO2 (R05493, EC 1.14.11.-). Catalysed by 2,4-dichlorophenoxyacetate dioxygenase: I303_101459, I303_107552.
  cis-2-Chloro-4-carboxymethylenebut-2-en-1,4-olide <=> 2-Chloromaleylacetate. cis-2-Chloro-4-carboxymethylenebut-2-en-1,4-olide + H2O <=> 2-Chloromaleylacetate (R05511, EC 3.1.1.45). Catalysed by carboxymethylenebutenolidase: I303_107662.
  trans-4-Carboxymethylenebut-2-en-4-olide <=> 2-Maleylacetate. trans-4-Carboxymethylenebut-2-en-4-olide + H2O <=> 2-Maleylacetate (R06838, EC 3.1.1.45). Catalysed by carboxymethylenebutenolidase: I303_107662.
  2,5-Dichloro-carboxymethylenebut-2-en-4-olide <=> 2,5-Dichloro-4-oxohex-2-enedioate. 2,5-Dichloro-carboxymethylenebut-2-en-4-olide + H2O <=> 2,5-Dichloro-4-oxohex-2-enedioate (R06835, EC 3.1.1.45). Catalysed by carboxymethylenebutenolidase: I303_107662.
  1-Hydroxymethylnaphthalene <=> 1-Naphthaldehyde. 1-Hydroxymethylnaphthalene + NAD+ <=> 1-Naphthaldehyde + NADH + H+ (R06917, EC 1.1.1.1). Catalysed by S-(hydroxymethyl)glutathione dehydrogenase / alcohol dehydrogenase: I303_103280; alcohol dehydrogenase, propanol-preferring: I303_104301, I303_106192.
  (2-Naphthyl)methanol <=> 2-Naphthaldehyde. (2-Naphthyl)methanol + NAD+ <=> 2-Naphthaldehyde + NADH + H+ (R06927, EC 1.1.1.1). Catalysed by S-(hydroxymethyl)glutathione dehydrogenase / alcohol dehydrogenase: I303_103280; alcohol dehydrogenase, propanol-preferring: I303_104301, I303_106192.
  2-Phenylacetamide <=> Phenylacetic acid. 2-Phenylacetamide + H2O <=> Phenylacetic acid + Ammonia (R02540, EC 3.5.1.4). Catalysed by amidase: I303_100354, I303_102376, I303_102399, I303_102402, I303_108340.
  Phenylacetonitrile <=> Phenylacetic acid. Phenylacetonitrile + 2 H2O <=> Phenylacetic acid + Ammonia (R07855, EC 3.5.5.1). Catalysed by nitrilase: I303_100838 (28964539).
  Benzonitrile <=> Benzoate. Benzonitrile + 2 H2O <=> Benzoate + Ammonia (R05591, EC 3.5.5.1). Catalysed by nitrilase: I303_100838.
  Benzamide <=> Benzoate. Benzamide + H2O <=> Benzoate + Ammonia (R05590, EC 3.5.1.4). Catalysed by amidase: I303_100354, I303_102376, I303_102399, I303_102402, I303_108340.
  5-Fluoromuconolactone <=> 2-Maleylacetate. 5-Fluoromuconolactone + H2O <=> 2-Maleylacetate + Hydrofluoric acid (R08120, EC 3.1.1.45). Catalysed by carboxymethylenebutenolidase: I303_107662.
  4-Fluoromuconolactone <=> 2-Maleylacetate. 4-Fluoromuconolactone + H2O <=> 2-Maleylacetate + Hydrofluoric acid (R08121, EC 3.1.1.45). Catalysed by carboxymethylenebutenolidase: I303_107662.
  L-Fuconate <=> 2-Dehydro-3-deoxy-L-fuconate. L-Fuconate <=> 2-Dehydro-3-deoxy-L-fuconate + H2O (R03688, EC 4.2.1.68). Catalysed by L-fuconate dehydratase: I303_103926 (28967642).
  2,3,5-Trichlorodienelactone <=> 2,3,5-Trichloromaleylacetate. 2,3,5-Trichlorodienelactone + H2O <=> 2,3,5-Trichloromaleylacetate (R09136, EC 3.1.1.45). Catalysed by carboxymethylenebutenolidase: I303_107662.
  3-Chloro-2-methyldienelactone <=> 3-Chloro-2-methylmaleylacetate. 3-Chloro-2-methyldienelactone + H2O <=> 3-Chloro-2-methylmaleylacetate (R09220, EC 3.1.1.45). Catalysed by carboxymethylenebutenolidase: I303_107662.
  2-Chloro-5-methyl-cis-dienelactone <=> 2-Chloro-5-methylmaleylacetate. 2-Chloro-5-methyl-cis-dienelactone + H2O <=> 2-Chloro-5-methylmaleylacetate (R09222, EC 3.1.1.45). Catalysed by carboxymethylenebutenolidase: I303_107662.
  1D-chiro-Inositol <=> 1-Keto-D-chiro-inositol. 1D-chiro-Inositol + NAD+ <=> 1-Keto-D-chiro-inositol + NADH + H+ (R09951, EC 1.1.1.369). Catalysed by myo-inositol 2-dehydrogenase / D-chiro-inositol 1-dehydrogenase: I303_102615, I303_103297, I303_103840, I303_103842, I303_103844, I303_108114.
  L-Rhamnose <=> L-Rhamnono-1,4-lactone. L-Rhamnose + NADP+ <=> L-Rhamnono-1,4-lactone + NADPH + H+ (R10788, EC 1.1.1.377, 1.1.1.378). Catalysed by L-rhamnose 1-dehydrogenase: I303_103330.
  L-Rhamnose <=> L-Rhamnono-1,4-lactone. L-Rhamnose + NAD+ <=> L-Rhamnono-1,4-lactone + NADH + H+ (R10995, EC 1.1.1.378). Catalysed by L-rhamnose 1-dehydrogenase: I303_103330.
  Guanidine <=> Carboxyguanidine. ATP + Guanidine + HCO3- <=> ADP + Orthophosphate + Carboxyguanidine (R13626, EC 6.3.4.26). Catalysed by urea/guanidine carboxylase: I303_104942 (28969311).

Modules complete in this genome:
  Formaldehyde assimilation, xylulose monophosphate pathway (M00344)
  Pentose phosphate pathway (Pentose phosphate cycle) (M00004)
  Pentose phosphate pathway, oxidative phase, glucose-6P => ribulose-5P (M00006)
  Pentose phosphate pathway, non-oxidative phase, fructose-6P => ribose-5P (M00007)
  Assimilatory sulfate reduction, sulfate => H2S (M00176)
